One subsystem of Lactobacillus plantarum strain FlyG20.1.4 (Tjmoutinho/Lactobacillus), a genome-scale metabolic model of Lactiplantibacillus plantarum: 4 reactions and 7 genes.
The model file names no subsystems; reactions are grouped by the subsystem or pathway that their identifiers have in BiGG, VMH, KEGG or MetaCyc, so a group may be only a fragment of its pathway.

reaction | equation | compartment | EC | gene rule | PMID
Sedoheptulose 1,7-bisphosphate D-glyceraldehyde-3-phosphate-lyase | Sedoheptulose 1,7-bisphosphate <-> Glycerone-phosphate + D-Erythrose4-phosphate | cytosol | 4.1.2.-, 4.1.2.13 | 1590_._608_._peg_._1970 | -
D-Fructose 6-phosphate:D-glyceraldehyde-3-phosphate glycolaldehyde transferase | D-fructose-6-phosphate + Glyceraldehyde3-phosphate <-> D-Xylulose5-phosphate + D-Erythrose4-phosphate | cytosol | 2.2.1.1 | 1590_._608_._peg_._1016 or 1590_._608_._peg_._2304 or 1590_._608_._peg_._2636 | -
Sedoheptulose 1,7-bisphosphate 1-phosphohydrolase | H2O + Sedoheptulose 1,7-bisphosphate -> Phosphate + Sedoheptulose7-phosphate | cytosol | 3.1.3.11, 3.1.3.37 | 1590_._608_._peg_._3224 | -
D-fructose-6-phosphate D-erythrose-4-phosphate-lyase (adding phosphate; acetyl-phosphate-forming) | Phosphate + D-fructose-6-phosphate -> H2O + Acetylphosphate + D-Erythrose4-phosphate | cytosol | 4.1.2.22 | 1590_._608_._peg_._2648 or 1590_._608_._peg_._3068 | -

Subsystem: Carbon fixation in photosynthetic organisms